# Nitrogen metabolism - Sphingobacterium sp. ML3W
KEGG pathway sht00910
Organism: Sphingobacterium sp. ML3W (Prokaryotes > Bacteria > Bacteroidota > Sphingobacterium)
Derived from the reference map by orthology, which does not show that the pathway is active here.
Class: Metabolism > Energy metabolism

The biological process of the nitrogen cycle is a complex interplay among different microorganisms catalyzing different reactions, where nitrogen is found in various oxidation states ranging from +5 in nitrate to -3 in ammonia. The core nitrogen cycle involves four reduction pathways and two oxidation pathways. Nitrogen fixation is the process of reducing atmospheric molecular nitrogen to ammonia, a biologically useful reduced form incorporated into amino acids and other vital compounds. The ability of fixing atmospheric nitrogen by the nitrogenase enzyme complex is present in restricted prokaryotes (diazotrophs). The other reduction pathways are assimilatory nitrate reduction and dissimilatory nitrate reduction both for conversion to ammonia, and denitrification. Denitrification is a respiration in which nitrate or nitrite is reduced as a terminal electron acceptor under low oxygen or anoxic conditions, producing gaseous nitrogen compounds (N2, NO and N2O) to the atmosphere. The two oxidation pathways are nitrification and anaerobic ammonium oxidation (anammox). Nitrification is the oxidation of ammonia (NH3) with oxygen into nitrite followed by the oxidation of nitrite into nitrate. The first step is performed by ammonia-oxidizing microorganisms (e.g., Nitrosomonas and Nitrosococcus) and the second step by nitrite-oxidizing microorganisms (e.g., Nitrobacter). Anammox is a biochemical process of oxidizing ammonium (NH4+) into dinitrogen gas (N2) using nitrite as an electron acceptor. It occurs in the anammoxosome, a membrane bound compartment inside the cytoplasm, of anammox bacteria (e.g., Planctomycetes).

[Reactions]
  Ammonia => L-Glutamine. ATP + L-Glutamate + Ammonia <=> ADP + Orthophosphate + L-Glutamine (R00253, EC 6.3.1.2). Catalysed by glutamine synthetase: KO02_06585.
  L-Glutamate <=> Ammonia. L-Glutamate + NADP+ + H2O <=> 2-Oxoglutarate + Ammonia + NADPH + H+ (R00248, EC 1.4.1.13, 1.4.1.4). Catalysed by glutamate dehydrogenase (NADP+): KO02_11900; glutamate synthase (NADPH) large chain: KO02_03565; glutamate synthase (NADPH) small chain: gltD (KO02_03560).
  L-Glutamine => L-Glutamate. 2 L-Glutamate + NADP+ <=> L-Glutamine + 2-Oxoglutarate + NADPH + H+ (R00114, EC 1.4.1.13). Catalysed by glutamate synthase (NADPH) large chain: KO02_03565; glutamate synthase (NADPH) small chain: gltD.
  CO2 => HCO3-. HCO3- + H+ <=> CO2 + H2O (R10092, EC 4.2.1.1). Catalysed by carbonic anhydrase: KO02_20735.

[Compounds on the reference map, across all species]
Oxygen; CO2; Ammonia; L-Glutamate; Formate; L-Glutamine; Nitrite; Carbamoyl phosphate; Hydroxylamine; Nitrate; HCO3-; Formamide; Nitric oxide; Nitrogen; Nitrile; Nitrous oxide; Cyanate; Carbamate; Hydrazine; Nitroalkane

[Related pathways]
  Arginine biosynthesis; Alanine, aspartate and glutamate metabolism; Cyanoamino acid metabolism; Glyoxylate and dicarboxylate metabolism; Methane metabolism; Other carbon fixation pathways
